AGORA2 Streptococcus pneumoniae 2070035: Terpenoid backbone biosynthesis
Organism: Streptococcus pneumoniae 2070035
9 reactions and 1 gene.

- Glyceraldehyde 3-phosphate + proton + Pyruvate → Carbon dioxide + 1-deoxy-D-xylulose 5-phosphate in the cytosol. 1-deoxy-D-xylulose 5-phosphate synthase (EC 4.1.3.37), no gene assigned.
- 1-deoxy-D-xylulose 5-phosphate + proton + Nicotinamide adenine dinucleotide phosphate - reduced → 2-C-methyl-D-erythritol 4-phosphate + Nicotinamide adenine dinucleotide phosphate in the cytosol. 1-deoxy-D-xylulose reductoisomerase (EC 1.1.1.267), no gene assigned.
- 2-C-methyl-D-erythritol 4-phosphate + CTP + proton → 4-(cytidine 5-diphospho)-2-C-methyl-D-erythritol + Diphosphate in the cytosol. 2-C-methyl-D-erythritol 4-phosphate cytidylyltransferase (EC 2.7.7.60), encoded by AMCSP03_RS09675.
- 4-(cytidine 5-diphospho)-2-C-methyl-D-erythritol + ATP → 2-phospho-4-(cytidine 5-diphospho)-2-C-methyl-D-erythritol + ADP + proton in the cytosol. 4-(cytidine 5-diphospho)-2-C-methyl-D-erythritol kinase (EC 2.7.1.148), no gene assigned.
- 2-phospho-4-(cytidine 5-diphospho)-2-C-methyl-D-erythritol → 2-C-methyl-D-erythritol 2,4-cyclodiphosphate + CMP in the cytosol. 2-C-methyl-D-erythritol 2,4-cyclodiphosphate synthase (EC 4.6.1.12), no gene assigned.
- 2-C-methyl-D-erythritol 2,4-cyclodiphosphate + Nicotinamide adenine dinucleotide - reduced → 1-hydroxy-2-methyl-2-(E)-butenyl 4-diphosphate + Water + Nicotinamide adenine dinucleotide in the cytosol. 2C-methyl-D-erythritol 2,4 cyclodiphosphate dehydratase (EC 1.17.7.1), no gene assigned.
- 1-hydroxy-2-methyl-2-(E)-butenyl 4-diphosphate + proton + Nicotinamide adenine dinucleotide - reduced → Dimethylallyl diphosphate + Water + Nicotinamide adenine dinucleotide in the cytosol. 1-hydroxy-2-methyl-2-(E)-butenyl 4-diphosphate reductase (dmpp) (EC 1.17.1.2), no gene assigned.
- Farnesyl diphosphate + 4 Isopentenyl diphosphate → all-trans-Heptaprenyl diphosphate + 4 Diphosphate in the cytosol. prenyl transferase (EC 2.5.1.30), no gene assigned.
- all-trans-Heptaprenyl diphosphate + Isopentenyl diphosphate → all-trans-Octaprenyl diphosphate + Diphosphate in the cytosol. all-trans-Heptaprenyltransferase (EC 2.5.1.90), no gene assigned.